A KEGG organism pathway
Organism: Flavobacterium gilvum (Prokaryotes > Bacteria > Bacteroidota > Flavobacterium)
Genes are placed on KEGG's reference pathway by orthology. The organism may not use every step.

Reaction sequence 1 (genes listed for only part of it)
1. Nitrate => Nitrite. Nitrite + Acceptor + H2O <=> Nitrate + Reduced acceptor (R00798, EC 1.7.99.-). Catalysed by assimilatory nitrate reductase catalytic subunit: EM308_07780.
2. Nitrite => Nitric oxide. Nitric oxide + H2O + Ferricytochrome c <=> Nitrite + Ferrocytochrome c + H+ (R00783, EC 1.7.2.1). Catalysed by nitrite reductase (NO-forming): EM308_07905. Alternatively: Nitric oxide + H2O + Oxidized azurin <=> Nitrite + Reduced azurin + H+ (R00785, EC 1.7.2.1). Catalysed by nitrite reductase (NO-forming): EM308_07905.
3. Nitric oxide => Nitrous oxide. 2 Nitric oxide + 2 Ferrocytochrome c + 2 H+ <=> Nitrous oxide + 2 Ferricytochrome c + H2O (R00294, EC 1.7.2.5). Catalysed by nitric oxide reductase subunit C: EM308_07870; nitric oxide reductase subunit B: EM308_07875.
4. Nitrous oxide => Nitrogen. Reaction R02804. No gene is listed for this step.

Reaction sequence 2
1. Nitrate => Nitrite. Nitrite + H2O + 2 Oxidized ferredoxin <=> Nitrate + 2 Reduced ferredoxin (R00791, EC 1.7.7.2). Catalysed by ferredoxin-nitrate reductase: EM308_10465. Alternatively: Reaction R00798 (EM308_07780), as in step 1 of reaction sequence 1.
2. Nitrite => Ammonia. Ammonia + 3 NAD+ + 2 H2O <=> Nitrite + 3 NADH + 3 H+ (R00787, EC 1.7.1.15). Catalysed by nitrite reductase (NADH) large subunit: EM308_10495; nitrite reductase (NADH) small subunit: EM308_10490.

Name of this pathway: Nitrogen cycle - Flavobacterium gilvum
KEGG pathway fgl01310
Class: Pathway map
